Fructose and mannose metabolism in Carnobacterium maltaromaticum
Subsystem of Carnobacterium_maltaromaticum_A42_bc86__testmultiplegenomes.RAST.fbamodel (TheMEMOLab/SalmonMicrobialGenomeAtlas_SMGA), a genome-scale metabolic model of Carnobacterium maltaromaticum. It holds 4 reactions and 12 genes.
The model file names no subsystems; reactions are grouped by the subsystem or pathway that their identifiers have in BiGG, VMH, KEGG or MetaCyc, so a group may be only a fragment of its pathway.

- D-fructose-1-phosphate <=> Glycerone-phosphate + D-Glyceraldehyde in the cytosol_0. D-Fructose 1-phosphate D-glyceraldehyde-3-phosphate-lyase (EC 4.1.2.13), encoded by Carnobacterium_maltaromaticum_A42_bc86__testmultiplegenomes.RAST.CDS.227.
- L-Sorbose + Protein N-pros-phosphohistidine <=> L-Sorbose 1P + Protein histidine in the cytosol_0. Protein-N(pai)-phosphohistidine:sugar N(pai)-phosphotransferase (EC 2.7.1.69), encoded by Carnobacterium_maltaromaticum_A42_bc86__testmultiplegenomes.RAST.CDS.1284 or Carnobacterium_maltaromaticum_A42_bc86__testmultiplegenomes.RAST.CDS.145 or Carnobacterium_maltaromaticum_A42_bc86__testmultiplegenomes.RAST.CDS.4620 or Carnobacterium_maltaromaticum_A42_bc86__testmultiplegenomes.RAST.CDS.1285.
- ATP + D-fructose-1-phosphate => ADP + H+ + D-fructose-1,6-bisphosphate in the cytosol_0. ATP:D-fructose-1-phosphate 6-phosphotransferase (EC 2.7.1.56), encoded by (Carnobacterium_maltaromaticum_A42_bc86__testmultiplegenomes.RAST.CDS.3037 or Carnobacterium_maltaromaticum_A42_bc86__testmultiplegenomes.RAST.CDS.3038 or Carnobacterium_maltaromaticum_A42_bc86__testmultiplegenomes.RAST.CDS.152) and (Carnobacterium_maltaromaticum_A42_bc86__testmultiplegenomes.RAST.CDS.2504 or Carnobacterium_maltaromaticum_A42_bc86__testmultiplegenomes.RAST.CDS.152).
- D-mannose-6-phosphate <=> D-Mannose1-phosphate in the cytosol_0. D-Mannose 6-phosphate 1,6-phosphomutase (EC 5.4.2.8), encoded by Carnobacterium_maltaromaticum_A42_bc86__testmultiplegenomes.RAST.CDS.1424 or Carnobacterium_maltaromaticum_A42_bc86__testmultiplegenomes.RAST.CDS.3310 or Carnobacterium_maltaromaticum_A42_bc86__testmultiplegenomes.RAST.CDS.1423.

Genes: Carnobacterium_maltaromaticum_A42_bc86__testmultiplegenomes.RAST.CDS.227, Carnobacterium_maltaromaticum_A42_bc86__testmultiplegenomes.RAST.CDS.1284, Carnobacterium_maltaromaticum_A42_bc86__testmultiplegenomes.RAST.CDS.145, Carnobacterium_maltaromaticum_A42_bc86__testmultiplegenomes.RAST.CDS.4620, Carnobacterium_maltaromaticum_A42_bc86__testmultiplegenomes.RAST.CDS.1285, Carnobacterium_maltaromaticum_A42_bc86__testmultiplegenomes.RAST.CDS.3037, Carnobacterium_maltaromaticum_A42_bc86__testmultiplegenomes.RAST.CDS.3038, Carnobacterium_maltaromaticum_A42_bc86__testmultiplegenomes.RAST.CDS.152, Carnobacterium_maltaromaticum_A42_bc86__testmultiplegenomes.RAST.CDS.2504, Carnobacterium_maltaromaticum_A42_bc86__testmultiplegenomes.RAST.CDS.1424, Carnobacterium_maltaromaticum_A42_bc86__testmultiplegenomes.RAST.CDS.3310, Carnobacterium_maltaromaticum_A42_bc86__testmultiplegenomes.RAST.CDS.1423